Glycine, serine and threonine metabolism in Micromonospora maris AB-18-032
Subsystem of KBase model GCF_000204155.1, a genome-scale metabolic model of Micromonospora maris AB-18-032. It holds 21 reactions and 39 genes.
The model file names no subsystems; reactions are grouped by the subsystem or pathway that their identifiers have in BiGG, VMH, KEGG or MetaCyc, so a group may be only a fragment of its pathway.

reaction | equation | compartment | EC | gene rule | PMID
ATP:L-aspartate 4-phosphotransferase | ATP + L-Aspartate <=> ADP + 4-Phospho-L-aspartate | cytosol | 2.7.2.4 | VAB18032_RS28200 | -
L-Aspartate-4-semialdehyde:NADP+ oxidoreductase (phosphorylating) | NADPH + H+ + 4-Phospho-L-aspartate => NADP + Phosphate + L-Aspartate4-semialdehyde | cytosol | 1.2.1.11 | VAB18032_RS24140 and VAB18032_RS28195 | -
L-Homoserine:NAD+ oxidoreductase | NAD + L-Homoserine <=> NADH + H+ + L-Aspartate4-semialdehyde | cytosol | 1.1.1.3 | VAB18032_RS24700 | -
L-Homoserine:NADP+ oxidoreductase | NADP + L-Homoserine <=> NADPH + H+ + L-Aspartate4-semialdehyde | cytosol | 1.1.1.3 | VAB18032_RS24700 | -
ATP:(R)-glycerate 3-phosphotransferase | ATP + Glycerate <=> ADP + H+ + 3-Phosphoglycerate | cytosol | 2.7.1.31 | VAB18032_RS22255 | -
3-Phospho-D-glycerate:NAD+ 2-oxidoreductase | NAD + 3-Phosphoglycerate <=> NADH + H+ + 3-Phosphonooxypyruvate | cytosol | 1.1.1.95 | VAB18032_RS06580 and VAB18032_RS06665 and VAB18032_RS17460 | -
3-Phosphoserine:2-oxoglutarate aminotransferase | 2-Oxoglutarate + phosphoserine <=> L-Glutamate + 3-Phosphonooxypyruvate | cytosol | 2.6.1.52 | VAB18032_RS02115 | -
ATP:L-homoserine O-phosphotransferase | ATP + L-Homoserine <=> ADP + H+ + O-Phospho-L-homoserine | cytosol | 2.7.1.39 | VAB18032_RS24675 | -
O-phospho-L-homoserine phosphate-lyase (adding water;L-threonine-forming) | H2O + O-Phospho-L-homoserine => Phosphate + L-Threonine | cytosol | 4.2.3.1, 4.2.99.2 | VAB18032_RS12430 and VAB18032_RS05740 and VAB18032_RS24695 and VAB18032_RS27335 | -
L-threonine ammonia-lyase (2-oxobutanoate-forming) | L-Threonine => NH3 + 2-Oxobutyrate | cytosol | 4.3.1.19 | VAB18032_RS04805 | -
L-threonine acetaldehyde-lyase (glycine-forming) | L-Threonine <=> Glycine + Acetaldehyde | cytosol | 4.1.2.5 | VAB18032_RS21970 and VAB18032_RS14105 and VAB18032_RS17395 | -
5,10-Methylenetetrahydrofolate:glycine hydroxymethyltransferase | H2O + Glycine + 5-10-Methylenetetrahydrofolate <=> L-Serine + Tetrahydrofolate | cytosol | 2.1.2.1 | VAB18032_RS18915 and VAB18032_RS24625 | -
L-serine ammonia-lyase | L-Serine => NH3 + Pyruvate | cytosol | 4.2.1.13, 4.3.1.17, 4.3.1.19 | VAB18032_RS02160 | -
L-serine hydro-lyase [adding 1-C-(indol-3-yl)glycerol 3-phosphate; L-tryptophan and glyceraldehyde-3-phosphate-forming] | L-Serine + Indoleglycerol phosphate => H2O + L-Tryptophan + Glyceraldehyde3-phosphate | cytosol | 4.2.1.20 | VAB18032_RS21575 and VAB18032_RS21570 and VAB18032_RS28295 and VAB18032_RS28145 and VAB18032_RS28140 | -
S-aminomethyldihydrolipoylprotein:(6S)-tetrahydrofolate aminomethyltransferase (ammonia-forming) | Tetrahydrofolate + S-Aminomethyldihydrolipoylprotein => NH3 + 5-10-Methylenetetrahydrofolate + Dihydrolipolprotein | cytosol | 2.1.2.10 | VAB18032_RS16050 and VAB18032_RS22345 | -
dihydrolipoylprotein:NAD+ oxidoreductase | NAD + Dihydrolipolprotein <=> NADH + H+ + Lipoylprotein | cytosol | 1.8.1.4 | VAB18032_RS04245 or (VAB18032_RS16005 and VAB18032_RS16050) or VAB18032_RS16050 | -
glycine:lipoylprotein oxidoreductase (decarboxylating and acceptor-aminomethylating) | Glycine + H+ + Lipoylprotein => CO2 + S-Aminomethyldihydrolipoylprotein | cytosol | 1.4.4.2 | VAB18032_RS16005 | -
glycine:oxygen oxidoreductase (deaminating) | H2O + O2 + Glycine => NH3 + H2O2 + Glyoxalate | cytosol | 1.4.3.19, 1.4.3.2, 1.4.3.3 | VAB18032_RS26025 | -
O-phospho-L-serine phosphohydrolase | H2O + phosphoserine => Phosphate + L-Serine | cytosol | 3.1.3.3 | VAB18032_RS01320 or (VAB18032_RS01770 and VAB18032_RS26865) | -
L-cystathionine cysteine-lyase (deaminating; 2-oxobutanoate-forming) | H2O + Cystathionine => NH3 + L-Cysteine + 2-Oxobutyrate | cytosol | 4.4.1.1 | VAB18032_RS06835 and VAB18032_RS04795 | -
choline dehydrogenase | NAD + Choline <=> NADH + H+ + Betaine aldehyde | cytosol | 1.1.1.1 | VAB18032_RS19880 and VAB18032_RS12360 and VAB18032_RS14575 | -